Generic genome-scale metabolic model of Homo sapiens (QuantitativeBiology/ai-hackathon-humangem): Dietary fiber binding
Organism: Homo sapiens
12 reactions.

reaction | equation | compartment | EC | gene rule | PMID
MAR06867: Binding of Betaglucans with Glycocholate | glycocholate + Beta-Glucans -> Beta Glucan-Glycocholate Complex | extracellular | - | - | 19119839, 19337540, 17251929
MAR06868: Binding of Betaglucans with Taurocholate | taurocholate + Beta-Glucans -> beta glucan-taurocholic acid complex | extracellular | - | - | 19119839, 19337540, 17251929
MAR06869: Binding of Betaglucans with Taurodeoxycholate | taurodeoxycholate + Beta-Glucans -> beta glucan-taurodeoxycholic acid complex | extracellular | - | - | 19119839, 19337540, 17251929
MAR06919: Binding of Guar Gums with Deoxyxholic Acid | 3alpha,12alpha-dihydroxy-5beta-cholanate + Gums -> guar gum-deoxyxholic acid complex | extracellular | - | - | 21611850, 7825524
MAR06920: Binding of Guar Gums with Glycocholate | glycocholate + Gums -> Guar Gum-Glycocholate Complex | extracellular | - | - | 21611850, 7825524
MAR06922: Binding of Guar Gums with Taurocholate | taurocholate + Gums -> guar gum-taurocholic acid complex | extracellular | - | - | 21611850, 7825524
MAR07159: Binding of Pectins with Deoxycholic Acid | 3alpha,12alpha-dihydroxy-5beta-cholanate + H+ + Pectin -> pectin-deoxycholic acid complex | extracellular | - | - | 16925468, 12537466, 9808647
MAR07176: Binding of Pectins with Glycocholate | glycocholate + H+ + Pectin -> Pectin-Glycocholate Complex | extracellular | - | - | 16925468, 12537466, 9808647
MAR07177: Binding of Pectins with Taurocholate | H+ + taurocholate + Pectin -> pectin-taurocholic acid complex | extracellular | - | - | 16925468, 12537466, 9808647
MAR07195: Binding of Psyllium with Glycocholate | glycocholate + Psyllium -> psillium-glycocholic acid complex | extracellular | - | - | -
MAR07255: Binding of Psyllium with Taurocholate | taurocholate + Psyllium -> psyllium-taurocholic acid complex | extracellular | - | - | -
MAR07439: Binding of Psyllium with Taurodeoxycholate | taurodeoxycholate + Psyllium -> psyllium-taurodeoxycholic acid complex | extracellular | - | - | -